KBase model GCF_000218875.1: Reactions with no subsystem (part 1 of 2)
Organism: Zymomonas mobilis subsp. pomaceae ATCC 29192
208 reactions and 147 genes.

1. citrate hydroxymutase, EC 4.2.1.3
   Citrate <=> Isocitrate  (cytosol)
   Genes: ZYMOP_RS03465

2. [Acyl-carrier-protein] acetyltransferase
   CoA + Myristoyl-ACP <=> Myristoyl-CoA + ACP  (cytosol)
   Genes: ZYMOP_RS00425

3. myristoyl-glycerol-3-phosphate O-acyltransferase, EC 2.3.1.15
   Glycerol-3-phosphate + Myristoyl-CoA => CoA + 1-tetradecanoyl-sn-glycerol 3-phosphate  (cytosol)
   Genes: ZYMOP_RS06280 and ZYMOP_RS00550

4. myristoyl-1-acylglycerol-3-phosphate O-acyltransferase, EC 2.3.1.51
   H+ + Myristoyl-CoA + 1-tetradecanoyl-sn-glycerol 3-phosphate => CoA + 1,2-ditetradecanoyl-sn-glycerol 3-phosphate  (cytosol)
   Genes: ZYMOP_RS04055

5. stearyl-ACP:[acyl-carrier-protein] transferase, EC 2.3.1.3
   CoA + H+ + Octodecanoyl-ACP <=> strcoa + ACP  (cytosol)
   Genes: ZYMOP_RS00425

6. stearoyl-1-acylglycerol-3-phosphate O-acyltransferase, EC 2.3.1.51
   H+ + strcoa + 1-octadecanoyl-sn-glycerol 3-phosphate => CoA + 1,2-dioctadecanoyl-sn-glycerol 3-phosphate  (cytosol)
   Genes: ZYMOP_RS04055

7. 13-methyl-tetra-decanoyl-ACP:[acyl-carrier-protein] transferase, EC 2.3.1.0
   CoA + 2 H+ + 13-methyl-tetra-decanoyl-ACP <=> fa3coa + ACP  (cytosol)
   Genes: ZYMOP_RS00425

8. isopentadecanoyl-glycerol-3-phosphate O-acyltransferase, EC 2.3.1.15
   Glycerol-3-phosphate + fa3coa => CoA + 1-isopentadecanoyl-sn-glycerol 3-phosphate  (cytosol)
   Genes: ZYMOP_RS06280 and ZYMOP_RS00550

9. isopentadecanoyl-1-acylglycerol-3-phosphate O-acyltransferase, EC 2.3.1.51
   fa3coa + 1-isopentadecanoyl-sn-glycerol 3-phosphate => CoA + H+ + 1,2-diisopentadecanoyl-sn-glycerol 3-phosphate  (cytosol)
   Genes: ZYMOP_RS04055

10. isopentadecanoyl-phosphatidate cytidylyltransferase, EC 2.7.7.41
   CTP + 1,2-diisopentadecanoyl-sn-glycerol 3-phosphate <=> PPi + H+ + CDP-1,2-diisopentadecanoylglycerol  (cytosol)
   Genes: ZYMOP_RS00750

11. isopentadecanoyl-CDPdiacylglycerol:sn-glycerol-3-phosphate 3-phosphatidyltransferase, EC 2.7.8.5
   Glycerol-3-phosphate + CDP-1,2-diisopentadecanoylglycerol <=> CMP + Diisopentadecanoylphosphatidylglycerophosphate  (cytosol)
   Genes: ZYMOP_RS05785

12. isopentadecanoyl-CDPdiacylglycerol-serine O-phosphatidyltransferase, EC 2.7.8.8
   L-Serine + CDP-1,2-diisopentadecanoylglycerol => CMP + 2 H+ + Diisopentadecanoylphosphatidylserine  (cytosol)
   Genes: ZYMOP_RS00720

13. isopentadecanoyl-phosphatidylserine decarboxylase, EC 4.1.1.65
   2 H+ + Diisopentadecanoylphosphatidylserine <=> CO2 + Diisopentadecanoylphosphatidylethanolamine  (cytosol)
   Genes: ZYMOP_RS00715

14. 2-methylbutanoyl-CoA:[acyl-carrier-protein] transferase, EC 2.3.1.0
   2-Methylbutyryl-CoA + ACP <=> CoA + H+ + 2-methylbutyryl-ACP  (cytosol)
   Genes: ZYMOP_RS00425

15. 4-methyl-3-oxo-hexanoyl-ACP:malonyl-[acyl-carrier-protein] C-acyltransferase (decarboxylating), EC 2.3.1.0
   Malonyl-acyl-carrierprotein- + 2-methylbutyryl-ACP => CO2 + ACP + 4-methyl-3-oxo-hexanoyl-ACP  (cytosol)
   Genes: ZYMOP_RS06285 and ZYMOP_RS00245

16. 2-methylpropionyl-CoA:[acyl-carrier-protein] transferase, EC 2.3.1.0
   Isobutyryl-CoA + ACP <=> CoA + H+ + isobutyryl-ACP  (cytosol)
   Genes: ZYMOP_RS00425

17. 2-methylpropionyl-ACP:malonyl-[acyl-carrier-protein] C-acyltransferase (decarboxylating), EC 2.3.1.0
   Malonyl-acyl-carrierprotein- + isobutyryl-ACP => CO2 + ACP + 4-methyl-3-oxo-pentanoyl-ACP  (cytosol)
   Genes: ZYMOP_RS06285 and ZYMOP_RS00245

18. 14-methyl-hexa-decanoyl-ACP:[acyl-carrier-protein] transferase, EC 2.3.1.0
   CoA + 2 H+ + 14-methyl-hexa-decanoyl-ACP <=> fa12coa + ACP  (cytosol)
   Genes: ZYMOP_RS00425

19. anteisoheptadecanoyl-1-acylglycerol-3-phosphate O-acyltransferase, EC 2.3.1.51
   fa12coa + 1-anteisoheptadecanoyl-sn-glycerol 3-phosphate => CoA + H+ + 1,2-dianteisoheptadecanoyl-sn-glycerol 3-phosphate  (cytosol)
   Genes: ZYMOP_RS04055

20. anteisoheptadecanoyl-phosphatidate cytidylyltransferase, EC 2.7.7.41
   CTP + 1,2-dianteisoheptadecanoyl-sn-glycerol 3-phosphate <=> PPi + H+ + CDP-1,2-dianteisoheptadecanoylglycerol  (cytosol)
   Genes: ZYMOP_RS00750

21. anteisoheptadecanoyl-CDPdiacylglycerol-serine O-phosphatidyltransferase, EC 2.7.8.8
   L-Serine + CDP-1,2-dianteisoheptadecanoylglycerol => CMP + 2 H+ + Dianteisoheptadecanoylphosphatidylserine  (cytosol)
   Genes: ZYMOP_RS00720

22. anteisoheptadecanoyl-phosphatidylserine decarboxylase, EC 4.1.1.65
   2 H+ + Dianteisoheptadecanoylphosphatidylserine <=> CO2 + Dianteisoheptadecanoylphosphatidylethanolamine  (cytosol)
   Genes: ZYMOP_RS00715

23. GramNegativeBiomass auto biomass
   35.5403 H2O + 40.1102 ATP + 0.00309647 NAD + 0.00309647 NADP + 0.00309647 CoA + 0.00309647 FAD + 0.00309647 Pyridoxal phosphate + 0.00309647 S-Adenosyl-L-methionine + 0.219088 L-Glutamate + 0.00309647 Heme + 0.00309647 Mn2+ + 0.50987 Glycine + 0.00309647 Zn2+ + 0.427934 L-Alanine + 0.135407 GTP + 0.285438 L-Lysine + 0.200831 L-Aspartate + 0.00309647 GSH + 0.00309647 Sulfate + 0.246697 L-Arginine + 0.0841036 CTP + 0.219088 L-Glutamine + 0.179456 L-Serine + 0.00309647 TPP + 0.00309647 Cu2+ + 0.127801 L-Methionine + 0.0908319 UTP + 0.00309647 Ca2+ + 0.0472019 L-Tryptophan + 0.154519 L-Phenylalanine + 0.120677 L-Tyrosine + 0.0761465 L-Cysteine + 0.00309647 Tetrahydrofolate + 0.00309647 Cl- + 0.375389 L-Leucine + 0.0179443 dATP + 0.00309647 Putrescine + 0.0792636 L-Histidine + 0.184355 L-Proline + 0.200831 L-Asparagine + 0.00309647 Co2+ + 0.352233 L-Valine + 0.211073 L-Threonine + 0.00309647 Calomide + 0.00309647 10-Formyltetrahydrofolate + 0.00309647 K+ + 0.00309647 Riboflavin + 0.0140991 dGTP + 0.00309647 Mg + 0.00309647 Spermidine + 0.241799 L-Isoleucine + 0.00309647 5-Methyltetrahydrofolate + 0.0140991 dCTP + 0.0179443 TTP + 0.00309647 Siroheme + 0.0250106 Bactoprenyl diphosphate + 0.00309647 Fe2+ + 0.00309647 fe3 + 0.00309647 ACP + 0.00309647 2-Demethylmenaquinone 8 + 0.0250106 core oligosaccharide lipid A + 0.00309647 Menaquinone 8 + 0.010648 phosphatidylethanolamine dioctadecanoyl + 0.010648 Phosphatidylglycerol dioctadecanoyl + 0.00309647 Ubiquinone-8 + 0.0250106 Peptidoglycan polymer (n subunits) + 0.010648 Diisoheptadecanoylphosphatidylethanolamine + 0.010648 Dianteisoheptadecanoylphosphatidylethanolamine + 0.010648 Diisoheptadecanoylphosphatidylglycerol + 0.010648 Dianteisoheptadecanoylphosphatidylglycerol + 0.010648 Stearoylcardiolipin (B. subtilis) + 0.010648 Isoheptadecanoylcardiolipin (B. subtilis) + 0.010648 Anteisoheptadecanoylcardiolipin (B. subtilis) + Protein biosynthesis + DNA replication + RNA transcription => 40 ADP + 39.9969 Phosphate + 0.484605 PPi + 40 H+ + 0.00309647 Dimethylbenzimidazole + 0.00309647 Cobinamide + Biomass + 0.00309647 apo-ACP + 0.0250106 Peptidoglycan polymer (n-1 subunits)  (cytosol)

24. Peptidoglycan subunit synthesis
   Undecaprenyl-diphospho-N-acetylmuramoyl--N-acetylglucosamine-L-ala-D-glu-meso-2-6-diaminopimeloyl-D-ala-D-ala + Peptidoglycan polymer (n-1 subunits) <=> Bactoprenyl diphosphate + Peptidoglycan polymer (n subunits)  (cytosol)
   Genes: ZYMOP_RS03695 and ZYMOP_RS05005

25. anteisoheptadecanoyl-CDPdiacylglycerol:sn-glycerol-3-phosphate 3-phosphatidyltransferase, EC 2.7.8.5
   Glycerol-3-phosphate + CDP-1,2-dianteisoheptadecanoylglycerol <=> CMP + Dianteisoheptadecanoylphosphatidylglycerophosphate  (cytosol)
   Genes: ZYMOP_RS05785

26. anteisoheptadecanoyl-Phosphatidylglycerophosphate phosphohydrolase, EC 3.1.3.27
   H2O + Dianteisoheptadecanoylphosphatidylglycerophosphate => Phosphate + H+ + Dianteisoheptadecanoylphosphatidylglycerol  (cytosol)

27. anteisoheptadecanoyl-cardiolipin synthase
   2 Dianteisoheptadecanoylphosphatidylglycerol <=> Glycerol + Anteisoheptadecanoylcardiolipin (B. subtilis)  (cytosol)
   Genes: ZYMOP_RS04490

28. stearoyl-cardiolipin synthase
   2 Phosphatidylglycerol dioctadecanoyl <=> Glycerol + Stearoylcardiolipin (B. subtilis)  (cytosol)
   Genes: ZYMOP_RS04490

29. isoheptadecanoyl-cardiolipin synthase
   2 Diisoheptadecanoylphosphatidylglycerol <=> Glycerol + Isoheptadecanoylcardiolipin (B. subtilis)  (cytosol)
   Genes: ZYMOP_RS04490

30. myristoyl-cardiolipin synthase
   2 Phosphatidylglycerol ditetradecanoyl <=> Glycerol + Myristoylcardiolipin (B. subtilis)  (cytosol)
   Genes: ZYMOP_RS04490

31. isohexadecanoyl-cardiolipin synthase
   2 Diisohexadecanoylphosphatidylglycerol <=> Glycerol + Isohexadecanoylcardiolipin (B. subtilis)  (cytosol)
   Genes: ZYMOP_RS04490

32. isopentadecanoyl-cardiolipin synthase
   2 Diisopentadecanoylphosphatidylglycerol <=> Glycerol + Isopentadecanoylcardiolipin (B. subtilis)  (cytosol)
   Genes: ZYMOP_RS04490

33. palmitoyl-cardiolipin synthase
   2 Phosphatidylglycerol dihexadecanoyl <=> Glycerol + Palmitoylcardiolipin (B. subtilis)  (cytosol)
   Genes: ZYMOP_RS04490

34. isotetradecanoyl-cardiolipin synthase
   2 Diisotetradecanoylphosphatidylglycerol <=> Glycerol + Isotetradecanoylcardiolipin (B. subtilis)  (cytosol)
   Genes: ZYMOP_RS04490

35. anteisopentadecanoyl-cardiolipin synthase
   2 Dianteisopentadecanoylphosphatidylglycerol <=> Glycerol + Anteisopentadecanoylcardiolipin (B. subtilis)  (cytosol)
   Genes: ZYMOP_RS04490

36. anteisoheptadecanoyl-glycerol-3-phosphate O-acyltransferase, EC 2.3.1.15
   Glycerol-3-phosphate + fa12coa => CoA + 1-anteisoheptadecanoyl-sn-glycerol 3-phosphate  (cytosol)
   Genes: ZYMOP_RS06280 and ZYMOP_RS00550

37. 12-methyl-tetra-decanoyl-ACP:[acyl-carrier-protein] transferase, EC 2.3.1.0
   CoA + 2 H+ + 12-methyl-tetra-decanoyl-ACP <=> fa4coa + ACP  (cytosol)
   Genes: ZYMOP_RS00425

38. anteisopentadecanoyl-glycerol-3-phosphate O-acyltransferase, EC 2.3.1.15
   Glycerol-3-phosphate + fa4coa => CoA + 1-anteisopentadecanoyl-sn-glycerol 3-phosphate  (cytosol)
   Genes: ZYMOP_RS06280 and ZYMOP_RS00550

39. anteisopentadecanoyl-1-acylglycerol-3-phosphate O-acyltransferase, EC 2.3.1.51
   fa4coa + 1-anteisopentadecanoyl-sn-glycerol 3-phosphate => CoA + H+ + 1,2-dianteisopentadecanoyl-sn-glycerol 3-phosphate  (cytosol)
   Genes: ZYMOP_RS04055

40. anteisopentadecanoyl-phosphatidate cytidylyltransferase, EC 2.7.7.41
   CTP + 1,2-dianteisopentadecanoyl-sn-glycerol 3-phosphate <=> PPi + H+ + CDP-1,2-dianteisopentadecanoylglycerol  (cytosol)
   Genes: ZYMOP_RS00750

41. anteisopentadecanoyl-CDPdiacylglycerol-serine O-phosphatidyltransferase, EC 2.7.8.8
   L-Serine + CDP-1,2-dianteisopentadecanoylglycerol => CMP + 2 H+ + Dianteisopentadecanoylphosphatidylserine  (cytosol)
   Genes: ZYMOP_RS00720

42. anteisopentadecanoyl-phosphatidylserine decarboxylase, EC 4.1.1.65
   2 H+ + Dianteisopentadecanoylphosphatidylserine <=> CO2 + Dianteisopentadecanoylphosphatidylethanolamine  (cytosol)
   Genes: ZYMOP_RS00715

43. anteisopentadecanoyl-CDPdiacylglycerol:sn-glycerol-3-phosphate 3-phosphatidyltransferase, EC 2.7.8.5
   Glycerol-3-phosphate + CDP-1,2-dianteisopentadecanoylglycerol <=> CMP + Dianteisopentadecanoylphosphatidylglycerophosphate  (cytosol)
   Genes: ZYMOP_RS05785

44. 12-methyl-tridecanoyl-ACP:[acyl-carrier-protein] transferase, EC 2.3.1.0
   CoA + 2 H+ + 12-methyl-tridecanoyl-ACP <=> fa1coa + ACP  (cytosol)
   Genes: ZYMOP_RS00425

45. isotetradecanoyl-1-acylglycerol-3-phosphate O-acyltransferase, EC 2.3.1.51
   fa1coa + 1-isotetradecanoyl-sn-glycerol 3-phosphate => CoA + H+ + 1,2-diisotetradecanoyl-sn-glycerol 3-phosphate  (cytosol)
   Genes: ZYMOP_RS04055

46. isotetradecanoyl-phosphatidate cytidylyltransferase, EC 2.7.7.41
   CTP + 1,2-diisotetradecanoyl-sn-glycerol 3-phosphate <=> PPi + H+ + CDP-1,2-diisotetradecanoylglycerol  (cytosol)
   Genes: ZYMOP_RS00750

47. isotetradecanoyl-CDPdiacylglycerol-serine O-phosphatidyltransferase, EC 2.7.8.8
   L-Serine + CDP-1,2-diisotetradecanoylglycerol => CMP + 2 H+ + Diisotetradecanoylphosphatidylserine  (cytosol)
   Genes: ZYMOP_RS00720

48. isotetradecanoyl-phosphatidylserine decarboxylase, EC 4.1.1.65
   2 H+ + Diisotetradecanoylphosphatidylserine <=> CO2 + Diisotetradecanoylphosphatidylethanolamine  (cytosol)
   Genes: ZYMOP_RS00715

49. isotetradecanoyl-CDPdiacylglycerol:sn-glycerol-3-phosphate 3-phosphatidyltransferase, EC 2.7.8.5
   Glycerol-3-phosphate + CDP-1,2-diisotetradecanoylglycerol <=> CMP + Diisotetradecanoylphosphatidylglycerophosphate  (cytosol)
   Genes: ZYMOP_RS05785

50. isotetradecanoyl-glycerol-3-phosphate O-acyltransferase, EC 2.3.1.15
   Glycerol-3-phosphate + fa1coa => CoA + 1-isotetradecanoyl-sn-glycerol 3-phosphate  (cytosol)
   Genes: ZYMOP_RS06280 and ZYMOP_RS00550

51. 15-methyl-hexa-decanoyl-ACP:[acyl-carrier-protein] transferase, EC 2.3.1.0
   CoA + 2 H+ + 15-methyl-hexa-decanoyl-ACP <=> fa11coa + ACP  (cytosol)
   Genes: ZYMOP_RS00425

52. isoheptadecanoyl-glycerol-3-phosphate O-acyltransferase, EC 2.3.1.15
   Glycerol-3-phosphate + fa11coa => CoA + 1-isoheptadecanoyl-sn-glycerol 3-phosphate  (cytosol)
   Genes: ZYMOP_RS06280 and ZYMOP_RS00550

53. isoheptadecanoyl-1-acylglycerol-3-phosphate O-acyltransferase, EC 2.3.1.51
   fa11coa + 1-isoheptadecanoyl-sn-glycerol 3-phosphate => CoA + H+ + 1,2-diisoheptadecanoyl-sn-glycerol 3-phosphate  (cytosol)
   Genes: ZYMOP_RS04055

54. isoheptadecanoyl-phosphatidate cytidylyltransferase, EC 2.7.7.41
   CTP + 1,2-diisoheptadecanoyl-sn-glycerol 3-phosphate <=> PPi + H+ + CDP-1,2-diisoheptadecanoylglycerol  (cytosol)
   Genes: ZYMOP_RS00750

55. isoheptadecanoyl-CDPdiacylglycerol-serine O-phosphatidyltransferase, EC 2.7.8.8
   L-Serine + CDP-1,2-diisoheptadecanoylglycerol => CMP + 2 H+ + Diisoheptadecanoylphosphatidylserine  (cytosol)
   Genes: ZYMOP_RS00720

56. isoheptadecanoyl-phosphatidylserine decarboxylase, EC 4.1.1.65
   2 H+ + Diisoheptadecanoylphosphatidylserine <=> CO2 + Diisoheptadecanoylphosphatidylethanolamine  (cytosol)
   Genes: ZYMOP_RS00715

57. isoheptadecanoyl-CDPdiacylglycerol:sn-glycerol-3-phosphate 3-phosphatidyltransferase, EC 2.7.8.5
   Glycerol-3-phosphate + CDP-1,2-diisoheptadecanoylglycerol <=> CMP + Diisoheptadecanoylphosphatidylglycerophosphate  (cytosol)
   Genes: ZYMOP_RS05785

58. isoheptadecanoyl-Phosphatidylglycerophosphate phosphohydrolase, EC 3.1.3.27
   H2O + Diisoheptadecanoylphosphatidylglycerophosphate => Phosphate + H+ + Diisoheptadecanoylphosphatidylglycerol  (cytosol)

59. 14-methyl-pentadecanoyl-ACP:[acyl-carrier-protein] transferase, EC 2.3.1.0
   CoA + 2 H+ + 14-methyl-pentadecanoyl-ACP <=> fa6coa + ACP  (cytosol)
   Genes: ZYMOP_RS00425

60. isohexadecanoyl-1-acylglycerol-3-phosphate O-acyltransferase, EC 2.3.1.51
   fa6coa + 1-isohexadecanoyl-sn-glycerol 3-phosphate => CoA + H+ + 1,2-diisohexadecanoyl-sn-glycerol 3-phosphate  (cytosol)
   Genes: ZYMOP_RS04055

61. isohexadecanoyl-phosphatidate cytidylyltransferase, EC 2.7.7.41
   CTP + 1,2-diisohexadecanoyl-sn-glycerol 3-phosphate <=> PPi + H+ + CDP-1,2-diisohexadecanoylglycerol  (cytosol)
   Genes: ZYMOP_RS00750

62. isohexadecanoyl-CDPdiacylglycerol-serine O-phosphatidyltransferase, EC 2.7.8.8
   L-Serine + CDP-1,2-diisohexadecanoylglycerol => CMP + 2 H+ + Diisohexadecanoylphosphatidylserine  (cytosol)
   Genes: ZYMOP_RS00720

63. isohexadecanoyl-phosphatidylserine decarboxylase, EC 4.1.1.65
   2 H+ + Diisohexadecanoylphosphatidylserine <=> CO2 + Diisohexadecanoylphosphatidylethanolamine  (cytosol)
   Genes: ZYMOP_RS00715

64. isohexadecanoyl-CDPdiacylglycerol:sn-glycerol-3-phosphate 3-phosphatidyltransferase, EC 2.7.8.5
   Glycerol-3-phosphate + CDP-1,2-diisohexadecanoylglycerol <=> CMP + Diisohexadecanoylphosphatidylglycerophosphate  (cytosol)
   Genes: ZYMOP_RS05785

65. isohexadecanoyl-glycerol-3-phosphate O-acyltransferase, EC 2.3.1.15
   Glycerol-3-phosphate + fa6coa => CoA + 1-isohexadecanoyl-sn-glycerol 3-phosphate  (cytosol)
   Genes: ZYMOP_RS06280 and ZYMOP_RS00550

66. 3-methylbutanoyl-CoA:[acyl-carrier-protein] transferase, EC 2.3.1.0
   Isovaleryl-CoA + ACP <=> CoA + H+ + isovaleryl-ACP  (cytosol)
   Genes: ZYMOP_RS00425

67. 3-methylbutanoyl-ACP:malonyl-[acyl-carrier-protein] C-acyltransferase (decarboxylating), EC 2.3.1.0
   Malonyl-acyl-carrierprotein- + isovaleryl-ACP => CO2 + ACP + 5-methyl-3-oxo-hexanoyl-ACP  (cytosol)
   Genes: ZYMOP_RS06285 and ZYMOP_RS00245

68. 5-methyl-3-oxo-hexanoyl-ACP:NADP+ oxidoreductase, EC 1.1.1.0
   NADPH + H+ + 5-methyl-3-oxo-hexanoyl-ACP <=> NADP + 5-methyl-3-hydroxy-hexanoyl-ACP  (cytosol)
   Genes: ZYMOP_RS00430 and ZYMOP_RS07960

69. 5-methyl-3-hydroxy-hexanoyl-ACP hydro-lyase, EC 4.2.1.0
   5-methyl-3-hydroxy-hexanoyl-ACP => H2O + 5-methyl-trans-hex-2-enoyl-ACP  (cytosol)

70. 5-methyl-trans-hex-2-enoyl-ACP:NADP+ oxidoreductase (A-specific), EC 1.3.1.0
   NADPH + H+ + 5-methyl-trans-hex-2-enoyl-ACP => NADP + 5-methyl-hexanoyl-ACP  (cytosol)
   Genes: ZYMOP_RS05310

71. 5-methyl-hexanoyl-ACP:malonyl-[acyl-carrier-protein] C-acyltransferase (decarboxylating), EC 2.3.1.0
   Malonyl-acyl-carrierprotein- + 5-methyl-hexanoyl-ACP => CO2 + ACP + 7-methyl-3-oxo-octanoyl-ACP  (cytosol)
   Genes: ZYMOP_RS06285 and ZYMOP_RS00245

72. 7-methyl-3-oxo-octanoyl-ACP:NADP+ oxidoreductase, EC 1.1.1.0
   NADPH + H+ + 7-methyl-3-oxo-octanoyl-ACP <=> NADP + 7-methyl-3-hydroxy-octanoyl-ACP  (cytosol)
   Genes: ZYMOP_RS00430 and ZYMOP_RS07960

73. 7-methyl-3-hydroxy-octanoyl-ACP hydro-lyase, EC 4.2.1.0
   7-methyl-3-hydroxy-octanoyl-ACP => H2O + 7-methyl-trans-oct-2-enoyl-ACP  (cytosol)

74. 7-methyl-trans-oct-2-enoyl-ACP:NAD+ oxidoreductase (A-specific), EC 1.3.1.0
   NADH + H+ + 7-methyl-trans-oct-2-enoyl-ACP => NAD + 7-methyl-octanoyl-ACP  (cytosol)
   Genes: ZYMOP_RS07390

75. 7-methyl-octanoyl-ACP:malonyl-[acyl-carrier-protein] C-acyltransferase (decarboxylating), EC 2.3.1.0
   Malonyl-acyl-carrierprotein- + 7-methyl-octanoyl-ACP => CO2 + ACP + 9-methyl-3-oxo-decanoyl-ACP  (cytosol)
   Genes: ZYMOP_RS06285 and ZYMOP_RS00245

76. 9-methyl-3-oxo-decanoyl-ACP:NADP+ oxidoreductase, EC 1.1.1.0
   NADPH + H+ + 9-methyl-3-oxo-decanoyl-ACP <=> NADP + 9-methyl-3-hydroxy-decanoyl-ACP  (cytosol)
   Genes: ZYMOP_RS00430 and ZYMOP_RS07960

77. 9-methyl-3-hydroxy-decanoyl-ACP hydro-lyase, EC 4.2.1.0
   9-methyl-3-hydroxy-decanoyl-ACP => H2O + 9-methyl-trans-dec-2-enoyl-ACP  (cytosol)

78. 9-methyl-trans-dec-2-enoyl-ACP:NAD+ oxidoreductase (A-specific), EC 1.3.1.0
   NADH + H+ + 9-methyl-trans-dec-2-enoyl-ACP => NAD + 9-methyl-decanoyl-ACP  (cytosol)
   Genes: ZYMOP_RS07390

79. 9-methyl-decanoyl-ACP:malonyl-[acyl-carrier-protein] C-acyltransferase (decarboxylating), EC 2.3.1.0
   Malonyl-acyl-carrierprotein- + 9-methyl-decanoyl-ACP => CO2 + ACP + 11-methyl-3-oxo-dodecanoyl-ACP  (cytosol)
   Genes: ZYMOP_RS06285 and ZYMOP_RS00245

80. 11-methyl-3-oxo-dodecanoyl-ACP:NADP+ oxidoreductase, EC 1.1.1.0
   NADPH + H+ + 11-methyl-3-oxo-dodecanoyl-ACP <=> NADP + 11-methyl-3-hydroxy-dodecanoyl-ACP  (cytosol)
   Genes: ZYMOP_RS00430 and ZYMOP_RS07960

81. 11-methyl-3-hydroxy-dodecanoyl-ACP hydro-lyase, EC 4.2.1.0
   11-methyl-3-hydroxy-dodecanoyl-ACP => H2O + 11-methyl-trans-dodec-2-enoyl-ACP  (cytosol)

82. 11-methyl-trans-dodec-2-enoyl-ACP:NAD+ oxidoreductase (A-specific), EC 1.3.1.0
   NADH + H+ + 11-methyl-trans-dodec-2-enoyl-ACP => NAD + 11-methyl-dodecanoyl-ACP  (cytosol)
   Genes: ZYMOP_RS07390

83. 11-methyl-dodecanoyl-ACP:malonyl-[acyl-carrier-protein] C-acyltransferase (decarboxylating), EC 2.3.1.0
   Malonyl-acyl-carrierprotein- + 11-methyl-dodecanoyl-ACP => CO2 + ACP + 13-methyl-3-oxo-tetra-decanoyl-ACP  (cytosol)
   Genes: ZYMOP_RS06285 and ZYMOP_RS00245

84. 13-methyl-3-oxo-tetra-decanoyl-ACP:NADP+ oxidoreductase, EC 1.1.1.0
   NADPH + H+ + 13-methyl-3-oxo-tetra-decanoyl-ACP <=> NADP + 13-methyl-3-hydroxy-tetra-decanoyl-ACP  (cytosol)
   Genes: ZYMOP_RS00430 and ZYMOP_RS07960

85. 13-methyl-3-hydroxy-tetra-decanoyl-ACP hydro-lyase, EC 4.2.1.0
   13-methyl-3-hydroxy-tetra-decanoyl-ACP => H2O + 13-methyl-trans-tetra-dec-2-enoyl-ACP  (cytosol)

86. 13-methyl-trans-tetra-dec-2-enoyl-ACP:NAD+ oxidoreductase (A-specific), EC 1.3.1.0
   NADH + H+ + 13-methyl-trans-tetra-dec-2-enoyl-ACP => NAD + 13-methyl-tetra-decanoyl-ACP  (cytosol)
   Genes: ZYMOP_RS07390

87. 13-methyl-tetra-decanoyl-ACP:malonyl-[acyl-carrier-protein] C-acyltransferase (decarboxylating), EC 2.3.1.0
   Malonyl-acyl-carrierprotein- + 13-methyl-tetra-decanoyl-ACP => CO2 + ACP + 15-methyl-3-oxo-hexa-decanoyl-ACP  (cytosol)
   Genes: ZYMOP_RS06285 and ZYMOP_RS00245

88. 15-methyl-3-oxo-hexa-decanoyl-ACP:NADP+ oxidoreductase, EC 1.1.1.0
   NADPH + H+ + 15-methyl-3-oxo-hexa-decanoyl-ACP <=> NADP + 15-methyl-3-hydroxy-hexa-decanoyl-ACP  (cytosol)
   Genes: ZYMOP_RS00430 and ZYMOP_RS07960

89. 15-methyl-3-hydroxy-hexa-decanoyl-ACP hydro-lyase, EC 4.2.1.0
   15-methyl-3-hydroxy-hexa-decanoyl-ACP => H2O + 15-methyl-trans-hexa-dec-2-enoyl-ACP  (cytosol)

90. 15-methyl-trans-hexa-dec-2-enoyl-ACP:NADP+ oxidoreductase (A-specific), EC 1.3.1.0
   NADPH + H+ + 15-methyl-trans-hexa-dec-2-enoyl-ACP => NADP + 15-methyl-hexa-decanoyl-ACP  (cytosol)
   Genes: ZYMOP_RS05310

91. 15-methyl-trans-hexa-dec-2-enoyl-ACP:NAD+ oxidoreductase (A-specific), EC 1.3.1.0
   NADH + H+ + 15-methyl-trans-hexa-dec-2-enoyl-ACP => NAD + 15-methyl-hexa-decanoyl-ACP  (cytosol)
   Genes: ZYMOP_RS07390

92. 13-methyl-trans-tetra-dec-2-enoyl-ACP:NADP+ oxidoreductase (A-specific), EC 1.3.1.0
   NADPH + H+ + 13-methyl-trans-tetra-dec-2-enoyl-ACP => NADP + 13-methyl-tetra-decanoyl-ACP  (cytosol)
   Genes: ZYMOP_RS05310

93. 11-methyl-trans-dodec-2-enoyl-ACP:NADP+ oxidoreductase (A-specific), EC 1.3.1.0
   NADPH + H+ + 11-methyl-trans-dodec-2-enoyl-ACP => NADP + 11-methyl-dodecanoyl-ACP  (cytosol)
   Genes: ZYMOP_RS05310

94. 9-methyl-trans-dec-2-enoyl-ACP:NADP+ oxidoreductase (A-specific), EC 1.3.1.0
   NADPH + H+ + 9-methyl-trans-dec-2-enoyl-ACP => NADP + 9-methyl-decanoyl-ACP  (cytosol)
   Genes: ZYMOP_RS05310

95. 7-methyl-trans-oct-2-enoyl-ACP:NADP+ oxidoreductase (A-specific), EC 1.3.1.0
   NADPH + H+ + 7-methyl-trans-oct-2-enoyl-ACP => NADP + 7-methyl-octanoyl-ACP  (cytosol)
   Genes: ZYMOP_RS05310

96. 5-methyl-trans-hex-2-enoyl-ACP:NAD+ oxidoreductase (A-specific), EC 1.3.1.0
   NADH + H+ + 5-methyl-trans-hex-2-enoyl-ACP => NAD + 5-methyl-hexanoyl-ACP  (cytosol)
   Genes: ZYMOP_RS07390

97. 4-methyl-3-oxo-pentanoyl-ACP:NADP+ oxidoreductase, EC 1.1.1.0
   NADPH + H+ + 4-methyl-3-oxo-pentanoyl-ACP <=> NADP + 4-methyl-3-hydroxy-pentanoyl-ACP  (cytosol)
   Genes: ZYMOP_RS00430 and ZYMOP_RS07960